v4.1.2 (Halion1/dFBA-Y.lipo): Reactions with no subsystem (part 1 of 4)
Organism: Yarrowia lipolytica
692 reactions and 183 genes.

- UDP-D-glucose [cytoplasm] → (1-6)-beta-D-glucan [cell envelope] + H+ [cytoplasm] + UDP [cytoplasm]. 1,6-beta-glucan synthase, encoded by YALI0C14190g. PMID 8321211. Reaction included due to orthology and bidirectional BLAST with S. cerevisiae gene, added by getModelFromHomology
- acyl-CoA + 1-acyl-sn-glycerol 3-phosphate → CoA + phosphatidate in the endoplasmic reticulum membrane. 1-acyl-sn-gylcerol-3-phosphate acyltransferase (EC 2.3.1.51), encoded by YALI0E18964g or YALI0F19514g. Reaction included due to bidirectional BLAST with S. cerevisiae gene, collapsed lipid metabolism
- acyl-CoA + 1-acyl-sn-glycerol 3-phosphate → CoA + phosphatidate in the lipid particle. 1-acyl-sn-gylcerol-3-phosphate acyltransferase (EC 2.3.1.51), encoded by YALI0E18964g or YALI0F10010g or YALI0D17534g. Reaction included due to bidirectional BLAST with S. cerevisiae gene, collapsed lipid metabolism
- 4-amino-4-deoxychorismate → 4-aminobenzoate + H+ + pyruvate in the cytoplasm. 4-aminobenzoate synthase (EC 4.1.3.38), encoded by YALI0D16269g. Reaction included due to orthology with S. cerevisiae gene, added by getModelFromHomology
- 4-aminobenzoate [cytoplasm] ⇌ 4-aminobenzoate [extracellular]. 4-aminobenzoate transport, no gene assigned. Modeling reaction required for intercellular transport, gene unknown
- 4-aminobenzoate [cytoplasm] ⇌ 4-aminobenzoate [mitochondrion]. 4-aminobenzoate transport, no gene assigned. Modeling reaction required for intercellular transport, gene unknown
- H+ [extracellular] + pyruvate [extracellular] ⇌ H+ [cytoplasm] + pyruvate [cytoplasm]. pyruvate transport, encoded by YALI0C15488g or YALI0C21406g or YALI0D20108g or YALI0D24607g or YALI0E32901g. Reaction included due to orthology with S. cerevisiae gene, added by getModelFromHomology
- H+ [cytoplasm] + pyruvate [cytoplasm] → H+ [mitochondrion] + pyruvate [mitochondrion]. pyruvate transport, encoded by YALI0F00264g and YALI0C03223g. PMID 22628558. Reaction included due to orthology with S. cerevisiae gene, added by getModelFromHomology
- (R)-lactate [mitochondrion] + NAD [cytoplasm] ⇌ NADH [cytoplasm] + H+ [cytoplasm] + pyruvate [mitochondrion]. (R)-Lactate:NAD+ oxidoreductase, no gene assigned.
- (R)-lactate + NAD ⇌ NADH + H+ + pyruvate in the mitochondrion. (R)-Lactate:NAD+ oxidoreductase, no gene assigned.
- 4-diphospho-1D-myo-inositol pentakisphosphate + H2O ⇌ 2 H+ + myo-inositol hexakisphosphate + phosphate in the cytoplasm. 4PP-IP5 depyrophosphorylation to IP6 (EC 2.7.4.21, 2.7.4.24, 3.6.1.52, 3.6.1.60), encoded by YALI0A04675g or YALI0B13464g. PMID 17412958.
- 6-diphospho-1D-myo-inositol pentakisphosphate + H2O ⇌ 2 H+ + myo-inositol hexakisphosphate + phosphate in the cytoplasm. 6PP-IP5 depyrophosphorylation to IP6 (EC 2.7.4.21, 2.7.4.24, 3.6.1.52, 3.6.1.60), encoded by YALI0A04675g or YALI0B13464g. PMID 17412958.
- myo-inositol hexakisphosphate [cytoplasm] ⇌ myo-inositol hexakisphosphate [nucleus]. inositol hexakisphosphate transport, no gene assigned. Modeling reaction required for intercellular transport, gene unknown
- 5-diphospho-1D-myo-inositol pentakisphosphate + H2O → 2 H+ + myo-inositol hexakisphosphate + phosphate in the cytoplasm. 5-diphosphoinositol-1,2,3,4,6-pentakisphosphate diphosphohydrolase (EC 3.6.1.52, 3.6.1.60), encoded by YALI0A04675g. PMID 10419486. Reaction included due to orthology with S. cerevisiae gene, added by getModelFromHomology
- S-methyl-5-thio-alpha-D-ribose 1-phosphate ⇌ S-methyl-5-thio-D-ribulose 1-phosphate in the cytoplasm. 5-methylthioribose-1-phosphate isomerase, encoded by YALI0A16698g. PMID 14506228. Reaction curated in iYali4.0
- S-methyl-5-thio-D-ribulose 1-phosphate → 5-(methylsulfanyl)-2,3-dioxopentyl phosphate + H2O in the cytoplasm. 5-methylthio-5-deoxy-D-ribulose 1-phosphate dehydratase, encoded by YALI0C20427g. PMID 14506228. Reaction curated in iYali4.0
- 5-diphospho-1D-myo-inositol pentakisphosphate + 2 H+ + phosphate ⇌ 4,5-bis(diphospho)-1D-myo-inositol tetrakisphosphate + H2O in the cytoplasm. 5PP-IP5 pyrophosphorylation to 4,5-PP2-IP4 (EC 2.7.4.21, 2.7.4.24), encoded by YALI0B13464g. PMID 17412958. Reaction included due to orthology and bidirectional BLAST with S. cerevisiae gene, added by getModelFromHomology
- 5-diphospho-1D-myo-inositol pentakisphosphate + 2 H+ + phosphate ⇌ 5,6-bis(diphospho)-1D-myo-inositol tetrakisphosphate + H2O in the cytoplasm. 5PP-IP5 pyrophosphorylation to 5,6-PP2-IP4 (EC 2.7.4.21, 2.7.4.24), encoded by YALI0B13464g. PMID 17412958. Reaction included due to orthology and bidirectional BLAST with S. cerevisiae gene, added by getModelFromHomology
- 5,6-bis(diphospho)-1D-myo-inositol tetrakisphosphate + 3 H2O → 6 H+ + myo-inositol 1,3,4,5,6-pentakisphosphate + 3 phosphate in the cytoplasm. diphosphoinositol-1,3,4,6-tetrakisphosphate diphosphohydrolase (EC 3.6.1.52, 3.6.1.60), encoded by YALI0A04675g. PMID 10419486. Reaction included due to orthology with S. cerevisiae gene, added by getModelFromHomology
- myo-inositol 1,3,4,5,6-pentakisphosphate [cytoplasm] ⇌ myo-inositol 1,3,4,5,6-pentakisphosphate [nucleus]. 1D-myo-inositol 1,3,4,5,6-pentakisphosphate diffusion, no gene assigned. Modeling reaction required for intercellular transport, gene unknown
- 2',3'-cyclic AMP + H+ + H2O → adenosine 2'-phosphate in the cytoplasm. ADP-ribose 2,3-cyclic phosphodiesterase (EC 3.1.4.37), encoded by YALI0A20295g. PMID 10734185. Reaction included due to orthology with S. cerevisiae gene, added by getModelFromHomology
- H2O + 7,8-dihydroneopterin 3'-phosphate → 7,8-dihydroneopterin + phosphate in the cytoplasm. dihydroneopterin monophosphate dephosphorylase (EC 3.6.-.-), encoded by YALI0E33495g. Reaction included due to bidirectional BLAST with S. cerevisiae gene, added by getModelFromHomology
- 7,8-dihydroneopterin [cytoplasm] ⇌ 7,8-dihydroneopterin [mitochondrion]. dhnpt transport, no gene assigned. Modeling reaction required for intercellular transport, gene unknown
- ethyl acetate + H2O → acetate + ethanol + H+ in the cytoplasm. ethyl acetate-hydrolyzing esterase (EC 3.1.-.-), encoded by YALI0B07227g. PMID 10855721. Reaction included due to orthology with S. cerevisiae gene, added by getModelFromHomology
- acetate [cytoplasm] ⇌ acetate [extracellular]. acetate transport, encoded by YALI0C23298g or YALI0C23617g or YALI0E12837g or YALI0E27291g or YALI0F13145g or YALI0F16225g. PMID 14968426. Reaction included due to bidirectional BLAST with S. cerevisiae gene, added by getModelFromHomology
- acetate [cytoplasm] ⇌ acetate [nucleus]. acetate transport, no gene assigned. Modeling reaction required for intercellular transport, gene unknown
- acetate + ethyl acetate + indole-3-acetate + isobutyl acetate + oxaloacetate + 4-fumaryl-acetoacetate + 4-maleyl-acetoacetate + acetoacetate ⇌ Acetate in the cytoplasm. Acetate pool, no gene assigned.
- ethanol [cytoplasm] ⇌ ethanol [extracellular]. ethanol transport, no gene assigned. Modeling reaction required for intercellular transport, gene unknown
- ethanol [cytoplasm] ⇌ ethanol [mitochondrion]. ethanol transport, mitochondrial, no gene assigned. Modeling reaction required for intercellular transport, gene unknown
- 2 glutathione + hydrogen peroxide ⇌ glutathione disulfide + 2 H2O in the mitochondrion. glutathione peroxidase, mitochondria, encoded by YALI0F21219g. PMID 12138088. Reaction included due to orthology with S. cerevisiae gene, added by getModelFromHomology
- heme o + NADH + oxygen → H2O + heme a + NAD in the mitochondrion. heme O monooxygenase (EC 1.18.1.6), encoded by YALI0B14839g and YALI0B02222g. PMID 11788607. Reaction included due to orthology with S. cerevisiae gene, added by getModelFromHomology
- heme a [mitochondrion] ⇌ heme a [cytoplasm]. heme a transport, no gene assigned. Modeling reaction required for intercellular transport, gene unknown
- hydrogen peroxide + TRX1 → 2 H2O + TRX1 disulphide in the cytoplasm. hydrogen peroxide reductase (thioredoxin) (EC 1.11.1.15), encoded by YALI0E31647g and YALI0B15125g. PMID 15210711. Reaction included due to orthology and bidirectional BLAST with S. cerevisiae gene, added by getModelFromHomology, manual curated grRules
- TRX1 disulphide [cytoplasm] ⇌ TRX1 disulphide [peroxisome]. oxidized thioredoxin transport, no gene assigned. Modeling reaction required for intercellular transport, gene unknown
- hydrogen peroxide + TRX1 → 2 H2O + TRX1 disulphide in the mitochondrion. hydrogen peroxide reductase (thioredoxin) (EC 1.11.1.15), encoded by YALI0F08195g and YALI0F01496g. PMID 10821871. Reaction included due to orthology and bidirectional BLAST with S. cerevisiae gene, added by getModelFromHomology, manual curated grRules
- H2O + isoamyl acetate → acetate + H+ + isoamylol in the cytoplasm. isoamyl acetate-hydrolyzing esterase (EC 3.1.-.-), encoded by YALI0B07227g. PMID 10855721. Reaction included due to orthology with S. cerevisiae gene, added by getModelFromHomology
- isoamylol [cytoplasm] ⇌ isoamylol [extracellular]. isoamyl alcohol transport, no gene assigned. Modeling reaction required for intercellular transport, gene unknown
- isoamylol [cytoplasm] ⇌ isoamylol [mitochondrion]. isoamyl alcohol transport, no gene assigned. Modeling reaction required for intercellular transport, gene unknown
- H2O + isobutyl acetate → acetate + H+ + isobutanol in the cytoplasm. isobutyl acetate-hydrolyzing esterase (EC 3.1.-.-), encoded by YALI0B07227g. PMID 10855721. Reaction included due to orthology with S. cerevisiae gene, added by getModelFromHomology
- isobutanol [cytoplasm] ⇌ isobutanol [extracellular]. isobutyl alcohol transport, no gene assigned. Modeling reaction required for intercellular transport, gene unknown
- isobutanol [cytoplasm] ⇌ isobutanol [mitochondrion]. isobutyl alcohol transport, no gene assigned. Modeling reaction required for intercellular transport, gene unknown
- H2O + leukotriene A4 ⇌ (5S,6S)-di-HETE in the cytoplasm. leukotriene A4 hydrolase (EC 3.3.2.6), encoded by YALI0F00396g. PMID 11601994. Reaction included due to bidirectional BLAST with S. cerevisiae gene, added by getModelFromHomology
- H2O + leukotriene A4 ⇌ (5S,6S)-di-HETE in the nucleus. leukotriene A4 hydrolase (EC 3.3.2.6), encoded by YALI0F00396g. PMID 11601994. Reaction included due to bidirectional BLAST with S. cerevisiae gene, added by getModelFromHomology
- H2O + leukotriene A4 ⇌ Delta(6)-trans,Delta(8)-cis-leukotriene B4 in the cytoplasm. leukotriene A4 hydrolase (EC 3.3.2.6), encoded by YALI0F00396g. PMID 11601994. Reaction included due to bidirectional BLAST with S. cerevisiae gene, added by getModelFromHomology
- H2O + leukotriene A4 ⇌ Delta(6)-trans,Delta(8)-cis-leukotriene B4 in the nucleus. leukotriene A4 hydrolase (EC 3.3.2.6), encoded by YALI0F00396g. PMID 11601994. Reaction included due to bidirectional BLAST with S. cerevisiae gene, added by getModelFromHomology
- H2O + leukotriene A4 ⇌ leukotriene B4 in the cytoplasm. leukotriene A4 hydrolase (EC 3.3.2.6), encoded by YALI0F00396g. PMID 11601994. Reaction included due to bidirectional BLAST with S. cerevisiae gene, added by getModelFromHomology
- H2O + leukotriene A4 ⇌ leukotriene B4 in the nucleus. leukotriene A4 hydrolase (EC 3.3.2.6), encoded by YALI0F00396g. PMID 11601994. Reaction included due to bidirectional BLAST with S. cerevisiae gene, added by getModelFromHomology
- H+ [cytoplasm] + NADH [cytoplasm] + ubiquinone-6 [mitochondrion] → NAD [cytoplasm] + ubiquinol-6 [mitochondrion]. NADH dehydrogenase, cytosolic/mitochondrial (EC 1.6.5.9), encoded by YALI0F25135g. PMID 9733747. Reaction included due to orthology and bidirectional BLAST with S. cerevisiae gene, added by getModelFromHomology
- H+ + NADH + ubiquinone-6 → NAD + ubiquinol-6 in the mitochondrion. NADH:ubiquinone oxidoreductase (EC 1.6.5.9), encoded by YALI0F25135g. Reaction included due to orthology and bidirectional BLAST with S. cerevisiae gene, added by getModelFromHomology
- H2O + UDP → H+ + phosphate + UMP in the Golgi. nucleoside diphosphatase (EC 3.6.1.42), encoded by YALI0C17941g. Reaction included due to orthology and bidirectional BLAST with S. cerevisiae gene, added by getModelFromHomology
- GDP + H2O → GMP + H+ + phosphate in the Golgi. nucleoside-diphosphatase (GDP), Golgi (EC 3.6.1.42), encoded by YALI0C17941g. Reaction included due to orthology and bidirectional BLAST with S. cerevisiae gene, added by getModelFromHomology
- GDP-alpha-D-mannose [cytoplasm] + GMP [Golgi] → GDP-alpha-D-mannose [Golgi] + GMP [cytoplasm]. GDP-mannose antiport, encoded by YALI0F21791g. PMID 9395539. Reaction included due to bidirectional BLAST with S. cerevisiae gene, added by getModelFromHomology
- GDP-alpha-D-mannose [cytoplasm] ⇌ GDP-alpha-D-mannose [Golgi]. GDP-alpha-D-mannose transport, no gene assigned. Modeling reaction required for intercellular transport, gene unknown
- GMP + H2O → guanosine + phosphate in the cytoplasm. 5'-nucleotidase (GMP), encoded by YALI0F26785g. PMID 23670538. Reaction included due to orthology with S. cerevisiae gene, added by getModelFromHomology
- guanosine [cytoplasm] → guanosine [mitochondrion]. guanosine transport, no gene assigned. Modeling reaction required for intercellular transport, gene unknown
- ATP [cytoplasm] + H2O [cytoplasm] + taurocholic acid [cytoplasm] → ADP [cytoplasm] + H+ [cytoplasm] + phosphate [cytoplasm] + taurocholic acid [vacuole]. taurcholate via ABC system, encoded by YALI0E14234g. PMID 9182565. Reaction included due to bidirectional BLAST with S. cerevisiae gene, added by getModelFromHomology
- hydrogen peroxide + TRX1 → 2 H2O + TRX1 disulphide in the nucleus. thioredoxin (EC 1.11.1.15), encoded by YALI0E31647g and YALI0E19448g. PMID 12730197. Reaction included due to orthology and bidirectional BLAST with S. cerevisiae gene, added by getModelFromHomology, manual curated grRules
- (R)-mevalonate [extracellular] ⇌ (R)-mevalonate [cytoplasm]. (R)-mevalonate transport, no gene assigned. PMID 15215118. Modeling reaction required for intercellular transport, gene unknown
- 3-hexaprenyl-4,5-dihydroxybenzoic acid [cytoplasm] ⇌ 3-hexaprenyl-4,5-dihydroxybenzoic acid [mitochondrion]. 3-hexaprenyl-4,5-dihydroxybenzoate transport, no gene assigned. PMID 11583838. Modeling reaction required for intercellular transport, gene unknown
- gamma-aminobutyrate [extracellular] + H+ [extracellular] → gamma-aminobutyrate [cytoplasm] + H+ [cytoplasm]. 4-aminobutyrate transport, encoded by YALI0A03135g or YALI0A07579g or YALI0A19558g or YALI0B09537g or YALI0D00495g or YALI0D15422g or YALI0D17688g or YALI0E07205g or YALI0F01078g. Reaction included due to orthology and bidirectional BLAST with S. cerevisiae gene, added by getModelFromHomology
- gamma-aminobutyrate [cytoplasm] ⇌ gamma-aminobutyrate [mitochondrion]. 4-aminobutyrate transport, no gene assigned. Modeling reaction required for intercellular transport, gene unknown
- 5-aminolevulinate [extracellular] + H+ [extracellular] → 5-aminolevulinate [cytoplasm] + H+ [cytoplasm]. 5-aminolevulinate transport, encoded by YALI0A03135g or YALI0A07579g or YALI0A19558g or YALI0D00495g or YALI0D17688g or YALI0E07205g or YALI0F01078g. Reaction included due to orthology and bidirectional BLAST with S. cerevisiae gene, added by getModelFromHomology
- 5-aminolevulinate [cytoplasm] ⇌ 5-aminolevulinate [mitochondrion]. 5-aminolevulinate transport, no gene assigned. Modeling reaction required for intercellular transport, gene unknown
- 5-formyltetrahydrofolic acid [extracellular] ⇌ 5-formyltetrahydrofolic acid [cytoplasm]. 5-formyltetrahydrofolic acid transport, no gene assigned. PMID 8573145. Modeling reaction required for intercellular transport, gene unknown
- H+ [extracellular] + 8-amino-7-oxononanoate [extracellular] ⇌ H+ [cytoplasm] + 8-amino-7-oxononanoate [cytoplasm]. 8-Amino-7-oxononanoate transport, encoded by YALI0F01078g or YALI0A19558g or YALI0E07205g or YALI0D17688g or YALI0A03135g or YALI0D00495g or YALI0E18139g or YALI0A07579g. PMID 10333520. Reaction curated in iYali4.0
- ethyl acetate [cytoplasm] → ethyl acetate [extracellular]. acetic ester transport, no gene assigned. PMID 10653746. Modeling reaction required for intercellular transport, gene unknown
- adenine [extracellular] + H+ [extracellular] → adenine [cytoplasm] + H+ [cytoplasm]. adenine transport, encoded by YALI0D07392g or YALI0F30569g.
- adenine [cytoplasm] ⇌ adenine [mitochondrion]. adenine transport, no gene assigned. Modeling reaction required for intercellular transport, gene unknown
- adenosine [extracellular] + H+ [extracellular] → adenosine [cytoplasm] + H+ [cytoplasm]. adenosine transport, encoded by YALI0C23342g. PMID 10827169. Reaction included due to orthology with S. cerevisiae gene, added by getModelFromHomology
- ADP [cytoplasm] + ATP [mitochondrion] ⇌ ADP [mitochondrion] + ATP [cytoplasm]. ADP/ATP transporter, encoded by YALI0A10659g or YALI0D08228g or YALI0F19712g. PMID 22672422, 7003152, 14998997. Reaction included due to bidirectional BLAST with S. cerevisiae gene, added by getModelFromHomology
- ADP [peroxisome] + ATP [cytoplasm] + H+ [peroxisome] → ADP [cytoplasm] + ATP [peroxisome] + H+ [cytoplasm]. ADP/ATP transporter, encoded by YALI0E03058g. Reaction included due to orthology and bidirectional BLAST with S. cerevisiae gene, added by getModelFromHomology
- allantoate [extracellular] → allantoate [cytoplasm]. allantoate uniport, encoded by YALI0C13574g or YALI0C16907g or YALI0D05819g or YALI0D13970g or YALI0F16423g. Reaction included due to bidirectional BLAST with S. cerevisiae gene, added by getModelFromHomology
- allantoin [extracellular] → allantoin [cytoplasm]. allantoin uniport, encoded by YALI0D05621g. Reaction included due to orthology and bidirectional BLAST with S. cerevisiae gene, added by getModelFromHomology
- ammonium [extracellular] ⇌ ammonium [cytoplasm]. ammonia transport, encoded by YALI0E27203g or YALI0F12925g or YALI0F16896g. PMID 12966084. Reaction included due to orthology and bidirectional BLAST with S. cerevisiae gene, added by getModelFromHomology
- AMP [peroxisome] + ATP [cytoplasm] + H+ [peroxisome] → AMP [cytoplasm] + ATP [peroxisome] + H+ [cytoplasm]. AMP/ATP transporter, encoded by YALI0E03058g. Reaction included due to orthology and bidirectional BLAST with S. cerevisiae gene, added by getModelFromHomology
- H+ [extracellular] + biotin [extracellular] → biotin [cytoplasm] + H+ [cytoplasm]. biotin uptake, encoded by YALI0C00627g or YALI0C17281g or YALI0C17303g. Reaction included due to bidirectional BLAST with S. cerevisiae gene, added by getModelFromHomology
- choline [extracellular] + H+ [extracellular] → choline [cytoplasm] + H+ [cytoplasm]. choline transport, encoded by YALI0A18183g. Reaction included due to orthology and bidirectional BLAST with S. cerevisiae gene, added by getModelFromHomology
- choline [cell envelope] ⇌ choline [cytoplasm]. choline transport, no gene assigned. Modeling reaction required for intercellular transport, gene unknown
- CoA [cytoplasm] → CoA [mitochondrion]. coenzyme A transport, encoded by YALI0F15433g. PMID 11158296. Reaction included due to orthology and bidirectional BLAST with S. cerevisiae gene, added by getModelFromHomology
- CMP [mitochondrion] + CTP [cytoplasm] + H+ [cytoplasm] → CMP [cytoplasm] + CTP [mitochondrion] + H+ [mitochondrion]. CTP transport, encoded by YALI0F05500g. PMID 16844075. Reaction included due to orthology and bidirectional BLAST with S. cerevisiae gene, added by getModelFromHomology
- CTP [mitochondrion] ⇌ CTP [mitochondrial membrane]. CTP transport, mitochondrion-mitochondrial membrane, no gene assigned. Modeling reaction required for intercellular transport, gene unknown
- CMP [mitochondrion] + CTP [cytoplasm] + 2 H+ [cytoplasm] → CMP [cytoplasm] + CTP [mitochondrion] + 2 H+ [mitochondrion]. CTP/CMP antiport, encoded by YALI0F05500g. PMID 16194150. Reaction included due to orthology and bidirectional BLAST with S. cerevisiae gene, added by getModelFromHomology
- cytidine [extracellular] + H+ [extracellular] → cytidine [cytoplasm] + H+ [cytoplasm]. cytidine transport, encoded by YALI0C23342g. PMID 10827170. Reaction included due to orthology with S. cerevisiae gene, added by getModelFromHomology
- cytosine [extracellular] + H+ [extracellular] → cytosine [cytoplasm] + H+ [cytoplasm]. cytosine transport, encoded by YALI0D07392g or YALI0F30569g.
- (R)-lactate [extracellular] + H+ [extracellular] ⇌ (R)-lactate [cytoplasm] + H+ [cytoplasm]. D-lactate transport, encoded by YALI0C15488g or YALI0C21406g or YALI0D20108g or YALI0D24607g or YALI0E32901g.
- (R)-lactate [cytoplasm] + H+ [cytoplasm] → (R)-lactate [mitochondrion] + H+ [mitochondrion]. D-lactate transport, no gene assigned. PMID 14871487. Modeling reaction required for intercellular transport, gene unknown
- episterol [extracellular] ⇌ episterol [cytoplasm]. episterol transport, encoded by YALI0E14729g or YALI0F17996g or YALI0D25828g or YALI0B02544g or YALI0C20265g or YALI0B12980g. PMID 12077145. Reaction curated in iYali4.0
- episterol [cytoplasm] ⇌ episterol [endoplasmic reticulum membrane]. episterol transport, cytoplasm-ER membrane, no gene assigned. Modeling reaction required for intercellular transport, gene unknown
- episterol [endoplasmic reticulum membrane] ⇌ episterol [lipid particle]. episterol transport, ER membrane-lipid particle, no gene assigned. Modeling reaction required for intercellular transport, gene unknown
- ergosterol [extracellular] ⇌ ergosterol [cytoplasm]. ergosterol transport, encoded by YALI0E14729g or YALI0F17996g or YALI0D25828g or YALI0B02544g or YALI0C20265g or YALI0B12980g. PMID 12077145. Reaction curated in iYali4.0
- ergosterol + UDP-D-glucose → ergosterol 3-beta-D-glucoside + H+ + UDP in the cytoplasm. UDP-glucose:ergosterol glucosyltransferase (EC 2.4.1.173), encoded by YALI0D18403g. PMID 10224056. Reaction included due to orthology and bidirectional BLAST with S. cerevisiae gene, added by getModelFromHomology
- ergosterol [endoplasmic reticulum] ⇌ ergosterol [cytoplasm]. ergosterol transport, no gene assigned. Modeling reaction required for intercellular transport, gene unknown
- ergosterol [cytoplasm] ⇌ ergosterol [lipid particle]. ergosterol transport, no gene assigned. Modeling reaction required for intercellular transport, gene unknown
- ergosterol [cytoplasm] ⇌ ergosterol [cell envelope]. ergosterol transport, no gene assigned. Modeling reaction required for intercellular transport, gene unknown
- ergosterol [cytoplasm] ⇌ ergosterol [endoplasmic reticulum membrane]. ergosterol transport, cytoplasm-ER membrane, no gene assigned. Modeling reaction required for intercellular transport, gene unknown
- ergosterol [endoplasmic reticulum] ⇌ ergosterol [endoplasmic reticulum membrane]. ergosterol transport, ER-ER membrane, no gene assigned. Modeling reaction required for intercellular transport, gene unknown
- ethanolamine [extracellular] ⇌ ethanolamine [cytoplasm]. ethanolamine transport, no gene assigned. PMID 15201274. Modeling reaction required for intercellular transport, gene unknown
- FADH2 [mitochondrion] → FADH2 [cytoplasm]. fadH2 transport, encoded by YALI0A16863g. PMID 8631763. Reaction included due to orthology with S. cerevisiae gene, added by getModelFromHomology
- fecosterol [extracellular] ⇌ fecosterol [cytoplasm]. fecosterol transport, encoded by YALI0B02544g or YALI0F17996g or YALI0B12980g or YALI0C20265g or YALI0E14729g. PMID 12077145. Reaction curated in iYali4.0
- fecosterol [cytoplasm] ⇌ fecosterol [endoplasmic reticulum membrane]. fecosterol transport, cytoplasm-ER membrane, no gene assigned. Modeling reaction required for intercellular transport, gene unknown
- fecosterol [endoplasmic reticulum membrane] ⇌ fecosterol [lipid particle]. fecosterol transport, ER membrane-lipid particle, no gene assigned. Modeling reaction required for intercellular transport, gene unknown
- folate [extracellular] ⇌ folate [cytoplasm]. folic acid transport, no gene assigned. PMID 15215118. Modeling reaction required for intercellular transport, gene unknown
- glutathione [extracellular] → glutathione [cytoplasm]. glutathione transport, encoded by YALI0C22616g. PMID 10788431. Reaction curated in iYali4.0
- ATP [cytoplasm] + glutathione [cytoplasm] + H2O [cytoplasm] → ADP [cytoplasm] + glutathione [vacuole] + H+ [cytoplasm] + phosphate [cytoplasm]. reduced glutathione via ABC system, encoded by YALI0E25069g or YALI0F12089g. PMID 9729482.
- glutathione [cytoplasm] ⇌ glutathione [vacuole]. glutathione transport, encoded by YALI0E25069g or YALI0F12089g. PMID 10790694. Reaction included due to orthology with S. cerevisiae gene, added by getModelFromHomology
- 1-(sn-glycero-3-phospho)-1D-myo-inositol [extracellular] ⇌ 1-(sn-glycero-3-phospho)-1D-myo-inositol [cytoplasm]. glycero-3-phospho-1-inositol transport, encoded by YALI0D08382g. PMID 15145930. Reaction included due to bidirectional BLAST with S. cerevisiae gene, added by getModelFromHomology
- 1-(sn-glycero-3-phospho)-1D-myo-inositol [cell envelope] ⇌ 1-(sn-glycero-3-phospho)-1D-myo-inositol [cytoplasm]. 1-(sn-glycero-3-phospho)-1D-myo-inositol transport, cell envelope-cytoplasm, no gene assigned. Modeling reaction required for intercellular transport, gene unknown
- sn-glycero-3-phosphocholine [extracellular] ⇌ sn-glycero-3-phosphocholine [cytoplasm]. glycero-3-phosphocholine transport, encoded by YALI0D08382g. PMID 15145930. Reaction included due to bidirectional BLAST with S. cerevisiae gene, added by getModelFromHomology
- sn-glycero-3-phosphocholine [endoplasmic reticulum membrane] ⇌ sn-glycero-3-phosphocholine [cytoplasm]. sn-glycero-3-phosphocholine transport, ER membrane-cytoplasm, no gene assigned. Modeling reaction required for intercellular transport, gene unknown
- sn-glycero-3-phosphocholine [cell envelope] ⇌ sn-glycero-3-phosphocholine [cytoplasm]. sn-glycero-3-phosphocholine transport, cell envelope-cytoplasm, no gene assigned. Modeling reaction required for intercellular transport, gene unknown
- H+ [extracellular] + L-glycine [extracellular] ⇌ H+ [cytoplasm] + L-glycine [cytoplasm]. glycine transport, encoded by YALI0B09537g or YALI0B16522g or YALI0B19492g or YALI0B19800g or YALI0C00451g or YALI0C09889g or YALI0C17237g or YALI0D15422g or YALI0E10219g or YALI0F19866g. PMID 9573211. Reaction included due to orthology and bidirectional BLAST with S. cerevisiae gene, added by getModelFromHomology
- L-glycine [cytoplasm] ⇌ L-glycine [mitochondrion]. glycine transport, no gene assigned. Modeling reaction required for intercellular transport, gene unknown
- glycogen [cytoplasm] → glycogen [vacuole]. glycogen vacuolar 'transport' via autophagy, no gene assigned. PMID 11486014. Modeling reaction required for intercellular transport, gene unknown
- GDP [mitochondrion] + GTP [cytoplasm] + H+ [cytoplasm] → GDP [cytoplasm] + GTP [mitochondrion] + H+ [mitochondrion]. GTP/GDP translocase, encoded by YALI0C14498g. PMID 14998997. Reaction included due to orthology and bidirectional BLAST with S. cerevisiae gene, added by getModelFromHomology
- guanine [extracellular] + H+ [extracellular] ⇌ guanine [cytoplasm] + H+ [cytoplasm]. guanine transport, encoded by YALI0D07392g or YALI0F30569g. Reaction included due to orthology with S. cerevisiae gene, added by getModelFromHomology
- guanine [cytoplasm] ⇌ guanine [mitochondrion]. guanine transport, no gene assigned. Modeling reaction required for intercellular transport, gene unknown
- H+ [extracellular] + myo-inositol [extracellular] → H+ [cytoplasm] + myo-inositol [cytoplasm]. inositol transport, encoded by YALI0F23903g. Reaction included due to orthology and bidirectional BLAST with S. cerevisiae gene, added by getModelFromHomology
- myo-inositol [cytoplasm] ⇌ myo-inositol [endoplasmic reticulum membrane]. myo-inositol transport, cytoplasm-ER membrane, no gene assigned. Modeling reaction required for intercellular transport, gene unknown
- iron [cytoplasm] → iron [mitochondrion]. iron (II) transport, no gene assigned. PMID 9660806. Modeling reaction required for intercellular transport, gene unknown
- isoamyl acetate [cytoplasm] → isoamyl acetate [extracellular]. isoamyl acetate transport, no gene assigned. PMID 10653746. Modeling reaction required for intercellular transport, gene unknown
- isobutyl acetate [cytoplasm] → isobutyl acetate [extracellular]. isobutyl acetate transport, no gene assigned. PMID 10653746. Modeling reaction required for intercellular transport, gene unknown
- isopentenyl diphosphate [cytoplasm] ⇌ isopentenyl diphosphate [mitochondrion]. isopentenyl diphosphate transport, no gene assigned. PMID 11583838. Modeling reaction required for intercellular transport, gene unknown
- H+ [extracellular] + L-alanine [extracellular] ⇌ H+ [cytoplasm] + L-alanine [cytoplasm]. L-alanine transport, encoded by YALI0B09537g or YALI0B16522g or YALI0B19492g or YALI0B19800g or YALI0C00451g or YALI0C09889g or YALI0C17237g or YALI0D15422g or YALI0E10219g or YALI0F19866g. PMID 7495881, 9489675. Reaction included due to orthology and bidirectional BLAST with S. cerevisiae gene, added by getModelFromHomology
- H+ [extracellular] + L-arginine [extracellular] ⇌ H+ [cytoplasm] + L-arginine [cytoplasm]. L-arganine transport, encoded by YALI0B16522g or YALI0B19338g or YALI0B19492g or YALI0B19800g or YALI0C00451g or YALI0C09889g or YALI0C17237g or YALI0E10219g or YALI0F19866g. Reaction included due to orthology with S. cerevisiae gene, added by getModelFromHomology
- H+ [cytoplasm] + L-arginine [cytoplasm] → H+ [mitochondrion] + L-arginine [mitochondrion]. arginine transport, no gene assigned. PMID 9874237. Modeling reaction required for intercellular transport, gene unknown
- H+ [extracellular] + L-asparagine [extracellular] ⇌ H+ [cytoplasm] + L-asparagine [cytoplasm]. L-asparagine transport, encoded by YALI0B16522g or YALI0B19492g or YALI0B19800g or YALI0C00451g or YALI0C09889g or YALI0C17237g or YALI0D15422g or YALI0E10219g or YALI0F19866g. PMID 8660458. Reaction included due to orthology with S. cerevisiae gene, added by getModelFromHomology
- H+ [vacuole] + L-asparagine [cytoplasm] → H+ [cytoplasm] + L-asparagine [vacuole]. L-asparagine transport, encoded by YALI0F30063g. PMID 11274162. Reaction included due to orthology and bidirectional BLAST with S. cerevisiae gene, added by getModelFromHomology
- L-asparagine [cytoplasm] → L-asparagine [mitochondrion]. asparagine transport, no gene assigned. Modeling reaction required for intercellular transport, gene unknown
- H+ [vacuole] + L-aspartate [vacuole] → H+ [cytoplasm] + L-aspartate [cytoplasm]. L-aspartate transport, encoded by YALI0D11836g. PMID 11274162. Reaction included due to orthology and bidirectional BLAST with S. cerevisiae gene, added by getModelFromHomology
- H+ [extracellular] + L-aspartate [extracellular] ⇌ H+ [cytoplasm] + L-aspartate [cytoplasm]. L-aspartate transport, encoded by YALI0B16522g or YALI0B19492g or YALI0B19800g or YALI0C00451g or YALI0C09889g or YALI0C17237g or YALI0D15422g or YALI0E10219g or YALI0E20713g or YALI0F19866g. Reaction included due to orthology with S. cerevisiae gene, added by getModelFromHomology
- L-aspartate [cytoplasm] + L-glutamate [peroxisome] ⇌ L-glutamate [cytoplasm] + L-aspartate [peroxisome]. aspartate-glutamate transporter, no gene assigned. Modeling reaction required for intercellular transport, gene unknown
- L-aspartate [mitochondrion] + L-glutamate [cytoplasm] → L-aspartate [cytoplasm] + L-glutamate [mitochondrion]. aspartate-glutamate transporter, encoded by YALI0D26147g. PMID 14622413. Reaction included due to orthology and bidirectional BLAST with S. cerevisiae gene, added by getModelFromHomology
- L-glutamate [cytoplasm] → L-glutamate [mitochondrion]. L-glutamate transport, encoded by YALI0D26147g. PMID 14622413. Reaction included due to orthology and bidirectional BLAST with S. cerevisiae gene, added by getModelFromHomology
- H+ [extracellular] + L-glutamate [extracellular] ⇌ H+ [cytoplasm] + L-glutamate [cytoplasm]. L-glutamate transport, encoded by YALI0B16522g or YALI0B19492g or YALI0B19800g or YALI0C00451g or YALI0C09889g or YALI0C17237g or YALI0D15422g or YALI0E10219g or YALI0E20713g or YALI0F19866g. Reaction included due to orthology with S. cerevisiae gene, added by getModelFromHomology
- L-glutamate [cytoplasm] ⇌ L-glutamate [nucleus]. L-glutamate transport, no gene assigned. Modeling reaction required for intercellular transport, gene unknown
- (R)-carnitine [extracellular] ⇌ (R)-carnitine [cytoplasm]. L-carnitine transport, encoded by YALI0C07678g. Reaction included due to orthology and bidirectional BLAST with S. cerevisiae gene, added by getModelFromHomology
- (R)-carnitine [cytoplasm] → (R)-carnitine [peroxisome]. carnitine transport, no gene assigned. Modeling reaction required for intercellular transport, gene unknown
- (R)-carnitine [cytoplasm] + O-acetylcarnitine [peroxisome] → (R)-carnitine [peroxisome] + O-acetylcarnitine [cytoplasm]. carnitine-acetylcarnitine carrier, no gene assigned. Modeling reaction required for intercellular transport, gene unknown
- (R)-carnitine [mitochondrion] + O-acetylcarnitine [cytoplasm] → (R)-carnitine [cytoplasm] + O-acetylcarnitine [mitochondrion]. carnithine-acetylcarnithine carrier, encoded by YALI0C02431g. Reaction included due to orthology and bidirectional BLAST with S. cerevisiae gene, added by getModelFromHomology
- O-acetylcarnitine [cytoplasm] → O-acetylcarnitine [mitochondrion]. O-acetylcarnintine transport into mitochondria, no gene assigned. Modeling reaction required for intercellular transport, gene unknown
- H+ [extracellular] + L-cysteine [extracellular] ⇌ H+ [cytoplasm] + L-cysteine [cytoplasm]. L-cystine transport, encoded by YALI0B16522g or YALI0B19492g or YALI0B19800g or YALI0C09889g or YALI0C17237g or YALI0E10219g or YALI0F19866g. PMID 9573211. Reaction included due to orthology and bidirectional BLAST with S. cerevisiae gene, added by getModelFromHomology
- H+ [vacuole] + L-glutamate [vacuole] → H+ [cytoplasm] + L-glutamate [cytoplasm]. L-glutamate transport, encoded by YALI0D11836g. PMID 11274162. Reaction included due to orthology and bidirectional BLAST with S. cerevisiae gene, added by getModelFromHomology
- H+ [extracellular] + L-glutamine [extracellular] ⇌ H+ [cytoplasm] + L-glutamine [cytoplasm]. L-glutamine transport, encoded by YALI0B16522g or YALI0B19492g or YALI0B19800g or YALI0C00451g or YALI0C09889g or YALI0C17237g or YALI0D15422g or YALI0E10219g or YALI0F19866g. Reaction included due to orthology with S. cerevisiae gene, added by getModelFromHomology
- H+ [vacuole] + L-glutamine [cytoplasm] → H+ [cytoplasm] + L-glutamine [vacuole]. L-glutamine transport, encoded by YALI0F30063g. PMID 11274162. Reaction included due to orthology and bidirectional BLAST with S. cerevisiae gene, added by getModelFromHomology
- L-glutamine [cytoplasm] ⇌ L-glutamine [nucleus]. L-glutamine transport, no gene assigned. Modeling reaction required for intercellular transport, gene unknown
- H+ [extracellular] + L-histidine [extracellular] ⇌ H+ [cytoplasm] + L-histidine [cytoplasm]. L-histidine transport, encoded by YALI0B16522g or YALI0B19492g or YALI0B19800g or YALI0C09889g or YALI0C17237g or YALI0E10219g or YALI0F19866g. Reaction included due to orthology and bidirectional BLAST with S. cerevisiae gene, added by getModelFromHomology
- L-histidine + S-adenosyl-L-methionine → H+ + N(pros)-methyl-L-histidine + S-adenosyl-L-homocysteine in the cytoplasm. hnRNP arginine N-methyltransferase (EC 2.1.1.-), encoded by YALI0E18282g. PMID 8647869. Reaction included due to orthology and bidirectional BLAST with S. cerevisiae gene, added by getModelFromHomology
- S-adenosyl-L-homocysteine [cytoplasm] ⇌ S-adenosyl-L-homocysteine [mitochondrion]. S-adenosyl-L-homocysteine transport, no gene assigned. Modeling reaction required for intercellular transport, gene unknown
- S-adenosyl-L-homocysteine [cytoplasm] ⇌ S-adenosyl-L-homocysteine [endoplasmic reticulum membrane]. S-adenosyl-L-homocysteine transport, cytoplasm-ER membrane, no gene assigned. Modeling reaction required for intercellular transport, gene unknown
- L-histidine [cytoplasm] → L-histidine [mitochondrion]. L-histidine transport, mitochondrial, no gene assigned. Modeling reaction required for intercellular transport, gene unknown
- H+ [extracellular] + L-isoleucine [extracellular] ⇌ H+ [cytoplasm] + L-isoleucine [cytoplasm]. L-isoleucine transport, encoded by YALI0B16522g or YALI0B19492g or YALI0B19800g or YALI0C09889g or YALI0C17237g or YALI0E10219g or YALI0F19866g. Reaction included due to orthology and bidirectional BLAST with S. cerevisiae gene, added by getModelFromHomology
- H+ [vacuole] + L-isoleucine [cytoplasm] → H+ [cytoplasm] + L-isoleucine [vacuole]. L-isoleucine transport, encoded by YALI0F30063g. PMID 11274162. Reaction included due to orthology and bidirectional BLAST with S. cerevisiae gene, added by getModelFromHomology
- (S)-lactate [extracellular] + H+ [extracellular] → (S)-lactate [cytoplasm] + H+ [cytoplasm]. L-lactate transport, encoded by YALI0C15488g or YALI0C21406g or YALI0D20108g or YALI0D24607g or YALI0E32901g. PMID 10198029.
- (S)-lactate [cytoplasm] ⇌ (S)-lactate [mitochondrion]. L-lactate transport, encoded by YALI0C15488g or YALI0C21406g or YALI0D20108g or YALI0D24607g or YALI0E32901g. PMID 17761666.
- (S)-lactate [cytoplasm] ⇌ (S)-lactate [peroxisome]. (S)-lactate transporter [c] - [p], no gene assigned.
- (S)-lactate + oxygen ⇌ 3-(4-hydroxyphenyl)pyruvate + hydrogen peroxide in the peroxisome. Peroxisomal lactate dehydrogenase, no gene assigned.
- (S)-lactate [cytoplasm] ⇌ (S)-lactate [peroxisome]. (S)-lactate transporter [c] - [p], no gene assigned.
- H+ [extracellular] + L-leucine [extracellular] ⇌ H+ [cytoplasm] + L-leucine [cytoplasm]. L-leucine transport, encoded by YALI0B16522g or YALI0B19492g or YALI0B19800g or YALI0C09889g or YALI0C17237g or YALI0E10219g or YALI0F19866g. Reaction included due to orthology and bidirectional BLAST with S. cerevisiae gene, added by getModelFromHomology